rm_A_aegypti (natJimenez/eukaryo_methods): Starch and sucrose metabolism
Organism: an organism or community that the file does not name
4 reactions and 18 genes.
The model file names no subsystems; reactions are grouped by the subsystem or pathway that their identifiers have in BiGG, VMH, KEGG or MetaCyc, so a group may be only a fragment of its pathway.

- alpha,alpha-trehalose 6-phosphate + H2O -> phosphate + alpha,alpha-trehalose in the system. trehalose-6-phosphate phosphatase (EC 3.1.3.12), encoded by XP_001657813.1.
- alpha,alpha-trehalose + H2O -> alpha-D-glucopyranose + beta-D-glucopyranose in the system. trehalase (EC 3.2.1.28), encoded by XP_021705793.1 or XP_021705795.1 or XP_021705796.1.
- alpha,alpha-trehalose 6-phosphate + H2O -> D-glucopyranose-6-phosphate + Glucopyranose in the system. trehalose-6-phosphate hydrolase (EC 3.2.1.93), encoded by XP_001649783.1 or XP_001649784.1 or XP_001649786.1 or XP_001649787.1 or XP_001649788.1 or XP_001656785.2 or XP_001660189.2 or XP_001660906.2 or XP_001660907.2 or XP_001660908.1 or XP_021701419.1 or XP_021701421.1 or XP_021707666.1.
- H+ + UDP-alpha-D-glucuronate -> CO2 + UDP-alpha-D-xylose in the system. UDP-glucuronate decarboxylase;UDP-xylose synthase;UDP-D-xylose synthase (EC 4.1.1.35), encoded by XP_021705060.1.

Genes: XP_001657813.1, XP_001649783.1, XP_001649784.1, XP_001649786.1, XP_001649787.1, XP_001649788.1, XP_001656785.2, XP_001660189.2, XP_001660906.2, XP_001660907.2, XP_001660908.1, XP_021701419.1, XP_021701421.1, XP_021707666.1, XP_021705060.1, XP_021705793.1, XP_021705795.1, XP_021705796.1